Phospholipid Biosynthesis CL(14:0/18:1(9Z)/17:0cycw7/14:0) (SMP0633506)

Organism: Pseudomonas aeruginosa NCGM2.S1
Category: Metabolite Pathway / Metabolic
Propagated by homology from SMP0001064

Description:
Phospholipids are membrane components in E. coli. The major phospholipids of E. coli are phosphatidylethanolamine, phosphatidylglycerol, and cardiolipin. All phospholipids contain sn-glycerol-3-phosphate esterified with fatty acids at the sn-1 and sn-2 positions. The reaction starts from a glycerone phosphate (dihydroxyacetone phosphate) produced in glycolysis. The glycerone phosphate is transformed into an sn-glycerol 3-phosphate (glycerol 3 phosphate) by NADPH-driven glycerol-3-phosphate dehydrogenase. sn-Glycerol 3-phosphate is transformed to a 1-acyl-sn-glycerol 3-phosphate (lysophosphatidic acid). This can be achieved by an sn-glycerol-3-phosphate acyltransferase that interacts either with a long-chain acyl-CoA or with an acyl-[acp]. The 1-acyl-sn-glycerol 3-phosphate is transformed into a 1,2-diacyl-sn-glycerol 3-phosphate (phosphatidic acid) through a 1-acylglycerol-3-phosphate O-acyltransferase. This compound is then converted into a CPD-diacylglycerol through a CTP phosphatidate cytididyltransferase. CPD-diacylglycerol can be transformed either into an L-1-phosphatidylserine or an L-1-phosphatidylglycerol-phosphate through a phosphatidylserine synthase or a phosphatidylglycerophosphate synthase, respectively. The L-1-phosphatidylserine transforms into L-1-phosphatidylethanolamine through a phosphatidylserine decarboxylase. On the other hand, L-1-phosphatidylglycerol-phosphate gets transformed into an L-1-phosphatidyl-glycerol through a phosphatidylglycerophosphatase. These 2 products combine to produce a cardiolipin and an ethanolamine. The L-1 phosphatidyl-glycerol can also interact with cardiolipin synthase resulting in a glycerol and a cardiolipin.